SRR9205791.asm1 (Gibbons-Lab/2021_microbiome_course_data): 4 hydroxyphenylacetate catabolism
Organism: an organism or community that the file does not name
5 reactions and 1 gene.
The model file names no subsystems; reactions are grouped by the subsystem or pathway that their identifiers have in BiGG, VMH, KEGG or MetaCyc, so a group may be only a fragment of its pathway.

1. 4 hydroxyphenylacetate 3 monooxygenase FADH2, EC 1.14.14.9
   4-Hydroxyphenylacetate + FADH2 + O2 -> 3-4-Dihydroxyphenylacetate + FAD + H2O  (cytosol)

2. 3 4 dihydroxyphenylacetate 2 3 dioxygenase, EC 1.13.11.15
   3-4-Dihydroxyphenylacetate + O2 -> 2-Hydroxy-5-carboxymethylmuconate-Semialdehyde + H+  (cytosol)

3. 4 carboxy 2 hydroxymuconate 6 semialdehyde dehydrogenase, EC 1.1.1.312, 1.2.1.60
   2-Hydroxy-5-carboxymethylmuconate-Semialdehyde + H2O + NAD+ -> 5-Carboxymethyl-2-hydroxymuconate + 2 H+ + NADH  (cytosol)

4. 5 carboxymethyl 2 hydroxymuconate delta isomerase, EC 5.3.3.10
   5-Carboxymethyl-2-hydroxymuconate -> 5-Carboxy-2-oxohept-3-enedioate  (cytosol)

5. 5 carboxy 2 oxohept 3 enedioate decarboxylation
   5-Carboxy-2-oxohept-3-enedioate + H+ -> 2-Hydroxyhepta-2-4-dienedioate + CO2  (cytosol)
   Genes: k141_51_51